Organism: Escherichia fergusonii ATCC 35469
Category: Metabolite Pathway / Metabolic
Propagated by homology from SMP0001907

## Description
PreQ0 or 7-cyano-7-carbaguanine is biosynthesized by degrading GTP. GTP first interacts with water through a GTP cyclohydrolase resulting in the release of a formate, a hydrogen ion and a 7,8-dihydroneopterin 3'-triphosphate. The latter compound then interacts with water through a 6-carboxy-5,6,7,8-tetrahydropterin synthase resulting in a acetaldehyde, triphosphate, 2 hydrogen ion and 6-carboxy-5,6,7,8-tetrahydropterin. The latter compound then reacts spontaneously with a hydrogen ion resulting in the release of a ammonium molecule and a 7-carboxy-7-deazaguanine. This compound then interacts with ATP and ammonium through 7-cyano-7-deazaguanine synthase resulting in the release of water, phosphate, ADP, hydrogen ion and a 7-cyano-7-carbaguanine. The degradation of 7-cyano-7-deazaguanine can lead to produce a preQ1 or a queuine by reacting with 3 hydrogen ions and 2 NADPH through a 7-cyano-7-deazaguanine reductase. PreQ1 then interacts with a guanine 34 in tRNA through a tRNA-guanine transglycosylase resulting in a release of a guanine and a 7-aminomethyl-7-deazaguanosine 34 in tRNA. This nucleic acid then interacts with SAM through a S-adenosylmethionine tRNA ribosyltransferase-isomerase resulting in a release of a hydrogen ion, L-methionine, adenine and an epoxyqueuosine

Pathway: PreQ0 Metabolism (SMP0462032)